Vitamin b6 metabolism in Saccharomyces cerevisiae S288C
Subsystem of Model Exported from COBRA Toolbox (hongzhonglu/yeast_GEM_multi_omics_analysis), a genome-scale metabolic model of Saccharomyces cerevisiae S288C. It holds 4 reactions and 5 genes.

reaction | equation | compartment | EC | gene rule | PMID
4-hydroxy-L-threonine synthase | 4-(phosphonooxy)-L-threonine + H2O => 4-hydroxy-L-threonine + phosphate | cytoplasm | - | THR4 [YCR053W] | -
pyridoxamine phosphatase | H2O + pyridoxamine 5'-phosphate => phosphate + pyridoxamine | cytoplasm | - | - | -
D-ribose 5-phosphate,D-glyceraldehyde 3-phosphate pyridoxal 5-phosphate-lyase (glutamine-hydrolyzing) | glyceraldehyde 3-phosphate + L-glutamine + aldehydo-D-ribose 5-phosphate <=> H+ + 3 H2O + L-glutamate + phosphate + pyridoxal 5'-phosphate | cytoplasm | - | SNO3 [YFL060C] or SNO2 [YNL334C] | -
D-ribulose 5-phosphate,D-glyceraldehyde 3-phosphate pyridoxal 5-phosphate-lyase | D-ribulose 5-phosphate + glyceraldehyde 3-phosphate + L-glutamine <=> H+ + 3 H2O + L-glutamate + phosphate + pyridoxal 5'-phosphate | cytoplasm | - | SNZ3 [YFL059W] or SNZ2 [YNL333W] | -

Genes: THR4, SNO3, SNO2, SNZ3, SNZ2